SRR9220250.asm1 (Gibbons-Lab/2021_microbiome_course_data): Nucleotides and nucleic acids
Organism: an organism or community that the file does not name
8 reactions and 3 genes.
The model file names no subsystems; reactions are grouped by the subsystem or pathway that their identifiers have in BiGG, VMH, KEGG or MetaCyc, so a group may be only a fragment of its pathway.

reaction | equation | compartment | EC | gene rule | PMID
NAD kinase  GTP | GTP + NAD+ -> GDP + H+ + NADP+ | cytosol | 2.7.1.23 | k141_90_49 | -
NAD kinase  dATP | DATP + NAD+ -> DADP + H+ + NADP+ | cytosol | 2.7.1.23 | k141_90_49 | -
NAD kinase  dGTP | DGTP + NAD+ -> DGDP + H+ + NADP+ | cytosol | 2.7.1.23 | k141_90_49 | -
NAD kinase  dCTP | DCTP + NAD+ -> DCDP + H+ + NADP+ | cytosol | 2.7.1.23 | k141_90_49 | -
NAD kinase  dTTP | DTTP + NAD+ -> DTDP + H+ + NADP+ | cytosol | 2.7.1.23 | k141_90_49 | -
Phosphoribosylformylglycinamidine synthase | ATP + N2-Formyl-N1-(5-phospho-D-ribosyl)glycinamide + L-Glutamine + H2O -> ADP + 2-(Formamido)-N1-(5-phospho-D-ribosyl)acetamidine + L-Glutamate + 2 H+ + Phosphate | cytosol | 6.3.5.3 | k141_90_112 | -
Phosphoribosylaminoimidazole synthetase | ATP + 2-(Formamido)-N1-(5-phospho-D-ribosyl)acetamidine -> ADP + 5-amino-1-(5-phospho-D-ribosyl)imidazole + H+ + Phosphate | cytosol | 6.3.3.1 | k141_90_129 | -
Uricase | 2 H2O + O2 + Urate -> Allantoin + CO2 + Hydrogen peroxide | cytosol | 1.7.3.3 | - | -